A KEGG organism pathway
Organism: Mesomycoplasma hyopneumoniae 7422 (Prokaryotes > Bacteria > Mycoplasmatota > Mesomycoplasma)
Genes are placed on KEGG's reference pathway by orthology. The organism may not use every step.

Genes:
dnaA (MHL_3508): chromosomal replication initiator protein [K02313]

Name of this pathway: Two-component system - Mesomycoplasma hyopneumoniae 7422
KEGG pathway mhyo02020
Class: Environmental Information Processing > Signal transduction

Two-component signal transduction systems enable bacteria to sense, respond, and adapt to changes in their environment or in their intracellular state. Each two-component system consists of a sensor protein-histidine kinase (HK) and a response regulator (RR). In the prototypical two-component pathway, the sensor HK phosphorylates its own conserved His residue in response to a signal(s) in the environment. Subsequently, the phosphoryl group of HK is transferred onto a specific Asp residue on the RR. The activated RR can then effect changes in cellular physiology, often by regulating gene expression. Two-component pathways thus often enable cells to sense and respond to stimuli by inducing changes in transcription.
